Methane metabolism in Ehrlichia chaffeensis (strain Arkansas)
Subsystem of Path2Models BMID000000141161, a genome-scale metabolic model of Ehrlichia chaffeensis (strain Arkansas). It holds 10 reactions and 11 genes.
The model assigns no subsystems; reactions are grouped by the KEGG pathway of their KEGG reaction, so a group may be only a fragment of its pathway. Arrows are two-way because the pipeline did not curate directions.

- D-fructofuranose 1,6-bisphosphate(4-) ⇌ D-glyceraldehyde 3-phosphate + glycerone phosphate in the intracellular. D-fructose-1,6-bisphosphate D-glyceraldehyde-3-phosphate-lyase (glycerone-phosphate-forming) (EC 4.1.2.13), encoded by ECH_0097.
- H2O + phosphoenolpyruvate ⇌ 2-phospho-D-glycerate in the intracellular. 2-phospho-D-glycerate hydro-lyase (phosphoenolpyruvate-forming) (EC 4.2.1.11), encoded by ECH_0544.
- 3-phospho-D-glycerate ⇌ 2-phospho-D-glycerate in the intracellular. 2-Phospho-D-glycerate 2,3-phosphomutase (EC 5.4.2.1, 5.4.2.4), encoded by ECH_0505.
- H2O + D-fructofuranose 1,6-bisphosphate(4-) ⇌ beta-D-fructofuranose 6-phosphate(2-) + phosphate in the intracellular. D-Fructose-1,6-bisphosphate 1-phosphohydrolase (EC 3.1.3.11), encoded by ECH_0356.
- H(+) + D-fructofuranose 1,6-bisphosphate(4-) + ADP ⇌ ATP + beta-D-fructofuranose 6-phosphate(2-) in the intracellular. ATP:D-fructose-6-phosphate 1-phosphotransferase (EC 2.7.1.11), encoded by ECH_0356.
- H(+) + NADH(2-) + oxaloacetate ⇌ NAD(+) + (S)-malate in the intracellular. (S)-malate:NAD+ oxidoreductase (EC 1.1.1.299, 1.1.1.37, 1.1.1.38), encoded by ECH_0641.
- H(+) + CO(2) + reduced ferredoxin + acetyl-CoA(4-) ⇌ CoA + oxidized ferredoxin + pyruvate in the intracellular. pyruvate:ferredoxin 2-oxidoreductase (CoA-acetylating) (EC 1.2.7.-, 1.2.7.1), encoded by ECH_0098 or ECH_0149 or ECH_0220 or ECH_0509 or ECH_0992.
- (6R)-5,10-methylenetetrahydrofolate + H2O + glycine ⇌ L-serine + (6S)-5,6,7,8-tetrahydrofolate in the intracellular. 5,10-Methylenetetrahydrofolate:glycine hydroxymethyltransferase (EC 2.1.2.1), encoded by ECH_0311.
- H2O + glycine + 5,10-methylenetetrahydromethanopterin(3-) ⇌ L-serine + 5,6,7,8-tetrahydromethanopterin(3-) in the intracellular. 5,10-methylenetetrahydromethanopterin:glycine hydroxymethyltransferase (EC 2.1.2.-, 2.1.2.1), encoded by ECH_0311.
- L-serine + glyoxylate ⇌ glycine + 3-hydroxypyruvate in the intracellular. L-Serine:glyoxylate aminotransferase (EC 2.6.1.45), encoded by ECH_0311.

Genes: ECH_0097, ECH_0544, ECH_0505, ECH_0356, ECH_0641, ECH_0311, ECH_0098, ECH_0149, ECH_0220, ECH_0509, ECH_0992